all_models_refined (auz107/DS_Lab): Tropane, piperidine and pyridine alkaloid biosynthesis
Organism: Zea mays
6 reactions and 6 genes.
The model file names no subsystems; reactions are grouped by the subsystem or pathway that their identifiers have in BiGG, VMH, KEGG or MetaCyc, so a group may be only a fragment of its pathway.

1. pseudotropine:NADP+ 3-oxidoreductase (R02832_c)
   H+ + NADPH + Tropinone -> NADP+ + Tropine  (cytosol)
   Genes: LOC100279194 and LOC103646525

2. acetyl-CoA:tropine O-acetyltransferase (R06735_c)
   Acetyl-CoA + Tropine -> CoA + Acetyltropine  (cytosol)
   Genes: LOC732816

3. primary-amine oxidase (R04027_c)
   Oxygen + N-Methylputrescine -> H2O2 + NH3 + 1-Methylpyrrolinium  (cytosol)
   Genes: LOC100216599

4. acetyl-CoA:pseudotropine O-acetyltransferase (R06736_c)
   Acetyl-CoA + Pseudotropine -> CoA + Acetylpseudotropine  (cytosol)
   Genes: LOC100191987

5. primary-amine oxidase (R06740_c)
   H2O + Oxygen + Cadaverine -> H2O2 + NH3 + 5-Aminopentanal  (cytosol)
   Genes: LOC100281747

6. rxn04572 (R06741_c)
   5-Aminopentanal <-> Piperideine  (cytosol)

Genes: LOC100279194, LOC103646525, LOC100216599, LOC732816, LOC100191987, LOC100281747